Carbon fixation in photosynthetic organisms in Emergencia timonensis (metagenomic species pangenome msp_0104)
Subsystem of Gut microbiome atlas model msp_0104, a genome-scale metabolic model of Emergencia timonensis (metagenomic species pangenome msp_0104). It holds 3 reactions.
The model file names no subsystems; reactions are grouped by the subsystem or pathway that their identifiers have in BiGG, VMH, KEGG or MetaCyc, so a group may be only a fragment of its pathway.

reaction | equation | compartment | EC | gene rule | PMID
D-Ribulose 1,5-bisphosphate carboxy-lyase (dimerizing) | H2O + CO2 + D-Ribulose 1,5-bisphosphate -> 2 H+ + 2 3-Phosphoglycerate | cytosol | 4.1.1.39 | - | -
D-Fructose 6-phosphate:D-glyceraldehyde-3-phosphate glycolaldehyde | D-fructose-6-phosphate + Glyceraldehyde3-phosphate <-> D-Xylulose5-phosphate + D-Erythrose4-phosphate | cytosol | 2.2.1.1 | - | -
Sedoheptulose 1,7-bisphosphate D-glyceraldehyde-3-phosphate-lyase | Sedoheptulose 1,7-bisphosphate <-> Glycerone-phosphate + D-Erythrose4-phosphate | cytosol | 4.1.2.13 | - | -